OptFlux repository model iJO1366: Tyrosine, Tryptophan, and Phenylalanine Metabolism
Organism: Escherichia coli str. K-12 substr. MG1655
23 reactions and 24 genes.

1. 3-deoxy-D-arabino-heptulosonate 7-phosphate synthetase (DDPA), EC 4.1.2.15
   D-Erythrose 4-phosphate + H2O + Phosphoenolpyruvate => 2-Dehydro-3-deoxy-D-arabino-heptonate 7-phosphate + Phosphate  (cytoplasm)
   Genes: aroF [b2601] or aroG [b0754] or aroH [b1704]

2. 3-dehydroquinate synthase (DHQS), EC 4.2.3.4
   2-Dehydro-3-deoxy-D-arabino-heptonate 7-phosphate => 3-Dehydroquinate + Phosphate  (cytoplasm)
   Genes: aroB [b3389]

3. 3-dehydroquinate dehydratase, irreversible (DHQTi), EC 4.2.1.10
   3-Dehydroquinate => 3-Dehydroshikimate + H2O  (cytoplasm)
   Genes: aroD [b1693]

4. shikimate dehydrogenase (SHK3Dr), EC 1.1.1.25
   3-Dehydroshikimate + H+ + NADPH <=> NADP+ + Shikimate  (cytoplasm)
   Genes: ydiB [b1692] or aroE [b3281]

5. shikimate kinase (SHKK), EC 2.7.1.71
   ATP + Shikimate => ADP + H+ + Shikimate 5-phosphate  (cytoplasm)
   Genes: aroK [b3390] or aroL [b0388]

6. 3-phosphoshikimate 1-carboxyvinyltransferase (PSCVT), EC 2.5.1.19
   Phosphoenolpyruvate + Shikimate 5-phosphate <=> 5-O-(1-Carboxyvinyl)-3-phosphoshikimate + Phosphate  (cytoplasm)
   Genes: aroA [b0908]

7. chorismate synthase (CHORS), EC 4.2.3.5
   5-O-(1-Carboxyvinyl)-3-phosphoshikimate => chorismate + Phosphate  (cytoplasm)
   Genes: aroC [b2329]

8. anthranilate synthase (ANS), EC 4.1.3.27
   chorismate + L-Glutamine => Anthranilate + L-Glutamate + H+ + Pyruvate  (cytoplasm)
   Genes: trpD [b1263] and trpE [b1264]

9. acetyl-CoA:anthranilate acetyltransferase (ACANTHAT), EC 2.3.1.118
   Acetyl-CoA + Anthranilate => N-Acetylanthranilate + CoA  (cytoplasm)
   Genes: nhoA [b1463]

10. anthranilate phosphoribosyltransferase (ANPRT), EC 2.4.2.18
   Anthranilate + 5-Phospho-alpha-D-ribose 1-diphosphate => Diphosphate + N-(5-Phospho-D-ribosyl)anthranilate  (cytoplasm)
   Genes: trpD [b1263]

11. phosphoribosylanthranilate isomerase (irreversible) (PRAIi), EC 5.3.1.24
   N-(5-Phospho-D-ribosyl)anthranilate => 1-(2-Carboxyphenylamino)-1-deoxy-D-ribulose 5-phosphate  (cytoplasm)
   Genes: trpC [b1262]

12. indole-3-glycerol-phosphate synthase (IGPS), EC 4.1.1.48
   1-(2-Carboxyphenylamino)-1-deoxy-D-ribulose 5-phosphate + H+ => C'-(3-Indolyl)-glycerol 3-phosphate + CO2 + H2O  (cytoplasm)
   Genes: trpC [b1262]

13. tryptophan synthase (indoleglycerol phosphate) (TRPS1), EC 4.2.1.20
   C'-(3-Indolyl)-glycerol 3-phosphate + L-Serine => Glyceraldehyde 3-phosphate + H2O + L-Tryptophan  (cytoplasm)
   Genes: trpA [b1260] and trpB [b1261]

14. Tryptophanase (L-tryptophan) (TRPAS2), EC 4.1.99.1
   H2O + L-Tryptophan <=> Indole + Ammonium + Pyruvate  (cytoplasm)
   Genes: tnaA [b3708]

15. tryptophan synthase (indole) (TRPS2), EC 4.2.1.20
   Indole + L-Serine => H2O + L-Tryptophan  (cytoplasm)
   Genes: trpA [b1260] and trpB [b1261]

16. tryptophan synthase (indoleglycerol phosphate) (TRPS3), EC 4.2.1.20
   C'-(3-Indolyl)-glycerol 3-phosphate => Glyceraldehyde 3-phosphate + Indole  (cytoplasm)
   Genes: trpA [b1260] and trpB [b1261]

17. phenylalanine transaminase (PHETA1), EC 2.6.1.58
   2-Oxoglutarate + L-Phenylalanine <=> L-Glutamate + Phenylpyruvate  (cytoplasm)
   Genes: tyrB [b4054] or aspC [b0928] or ilvE [b3770]

18. tyrosine transaminase (TYRTA), EC 2.6.1.5
   2-Oxoglutarate + L-Tyrosine <=> 3-(4-Hydroxyphenyl)pyruvate + L-Glutamate  (cytoplasm)
   Genes: tyrB [b4054] or aspC [b0928]

19. chorismate mutase (CHORM), EC 5.4.99.5
   chorismate => Prephenate  (cytoplasm)
   Genes: pheA [b2599] or tyrA [b2600]

20. prephenate dehydrogenase (PPND), EC 1.3.1.12
   NAD+ + Prephenate => 3-(4-Hydroxyphenyl)pyruvate + CO2 + NADH  (cytoplasm)
   Genes: tyrA [b2600]

21. prephenate dehydratase (PPNDH), EC 4.2.1.51
   H+ + Prephenate => CO2 + H2O + Phenylpyruvate  (cytoplasm)
   Genes: pheA [b2599]

22. Quinate dehydrogenase (QUINDH), EC 1.1.1.24, 1.1.1.282
   NAD+ + Quinate <=> 3-Dehydroquinate + 2 H+ + NADH  (cytoplasm)
   Genes: ydiB [b1692]

23. phospho-L-tyrosine phosphatase (periplasmic) (TYRPpp)
   H2O + Phosphotyrosine => Phosphate + L-Tyrosine  (periplasm)
   Genes: aphA [b4055]

Genes: nhoA, trpD, trpE, pheA, tyrA, aroC, aroF, aroG, aroH, aroB, aroD, trpC, tyrB, aspC, ilvE, aroA, ydiB, aroE, aroK, aroL, tnaA, trpA, trpB, aphA